One subsystem of Path2Models BMID000000140549, a genome-scale metabolic model of Shewanella frigidimarina (strain NCIMB 400): 3 reactions and 3 genes.
The model assigns no subsystems; reactions are grouped by the KEGG pathway of their KEGG reaction, so a group may be only a fragment of its pathway. Arrows are two-way because the pipeline did not curate directions.

1. 2,5-dioxopentanoate:NADP+ 5-oxidoreductase, EC 1.2.1.-, 1.2.1.26, 1.2.1.3
   H2O + NADP(+) + 2,5-dioxopentanoate <=> 2 H(+) + 2-oxoglutarate + NADPH  (intracellular)
   Genes: SFRI_RS04540 [Sfri_0883]

2. UDP-glucose:NAD+ 6-oxidoreductase, EC 1.1.1.22
   H2O + UDP-D-glucose(2-) + 2 NAD(+) <=> 3 H(+) + 2 NADH(2-) + UDP-alpha-D-glucuronate(3-)  (intracellular)
   Genes: SFRI_RS07050 [Sfri_1373] or MetaCyc_GIXS_1425_MONOMER

3. D-Glucuronolactone:NAD+ oxidoreductase, EC 1.2.1.3
   3 H(+) + NADH(2-) + D-glucarate <=> D-glucurono-6,3-lactone + 2 H2O + NAD(+)  (intracellular)
   Genes: SFRI_RS04540 [Sfri_0883]

Genes: SFRI_RS07050, MetaCyc_GIXS_1425_MONOMER, SFRI_RS04540

Subsystem: Ascorbate and aldarate metabolism